Lysine biosynthesis in [Clostridium] clostridioforme 2 (metagenomic species pangenome msp_0135)
Subsystem of Gut microbiome atlas model msp_0135, a genome-scale metabolic model of [Clostridium] clostridioforme 2 (metagenomic species pangenome msp_0135). It holds 16 reactions.
The model file names no subsystems; reactions are grouped by the subsystem or pathway that their identifiers have in BiGG, VMH, KEGG or MetaCyc, so a group may be only a fragment of its pathway.

1. L-2-Aminoadipate:2-oxoglutarate aminotransferase (rxn01423), EC 2.6.1.39
   2-Oxoglutarate + L-2-Aminoadipate ⇌ L-Glutamate + 2-Oxoadipate  (cytosol)

2. N6-(L-1,3-Dicarboxypropyl)-L-lysine:NADP+ oxidoreductase (rxn01663), EC 1.5.1.10
   H2O + NADP + Saccharopine ⇌ NADPH + L-Glutamate + H+ + 2-Aminoadipate 6-semialdehyde  (cytosol)

3. Acetyl-L,L-diaminopimelate aminotransferase (rxn03086), EC 2.6.1.-
   2-Oxoglutarate + N-acetyl-LL-2,6-diaminopimelate ⇌ L-Glutamate + L-2-Acetamido-6-oxopimelate  (cytosol)

4. N-Succinyl-L-2,6-diaminoheptanedioate:2-ocoglytarate (rxn03087), EC 2.6.1.17
   2-Oxoglutarate + N-Succinyl-L-2,6-diaminopimelate ⇌ L-Glutamate + N-Succinyl-L-2-amino-6-oxopimelate  (cytosol)

5. Acetyl-CoA:L-2,3,4,5-tetrahydrodipicolinate N2-acetyltransferase (rxn03030), EC 2.3.1.89
   H2O + Acetyl-CoA + tetrahydrodipicolinate ⇌ CoA + L-2-Acetamido-6-oxopimelate  (cytosol)

6. N6-Acetyl-LL-2,6-diaminoheptanedioate amidohydrolase (rxn01972), EC 3.5.1.47
   H2O + N-acetyl-LL-2,6-diaminopimelate → Acetate + LL-2,6-Diaminopimelate  (cytosol)

7. N-Succinyl-LL-2,6-diaminoheptanedioate amidohydrolase (rxn01973), EC 3.5.1.18
   H2O + N-Succinyl-L-2,6-diaminopimelate ⇌ Succinate + LL-2,6-Diaminopimelate  (cytosol)

8. LL-2,6-Diaminoheptanedioate 2-epimerase (rxn01974), EC 5.1.1.7
   LL-2,6-Diaminopimelate ⇌ meso-2,6-Diaminopimelate  (cytosol)

9. meso-2,6-Diaminoheptanedioate carboxy-lyase (rxn00313), EC 4.1.1.20
   H+ + meso-2,6-Diaminopimelate → CO2 + L-Lysine  (cytosol)

10. N6-(L-1,3-Dicarboxypropyl)-L-lysine:NAD+ oxidoreductase (rxn00510), EC 1.5.1.7
   NADH + 2-Oxoglutarate + L-Lysine + H+ → H2O + NAD + Saccharopine  (cytosol)

11. meso-2,6-diaminoheptanedioate:NADP+ oxidoreductase (deaminating) (rxn01991), EC 1.4.1.16
   H2O + NADP + meso-2,6-Diaminopimelate ⇌ NADPH + NH3 + H+ + L-2-Amino-6-oxopimelate  (cytosol)

12. UDP-N-acetylmuramoyl-L-alanyl-D-glutamate:meso-2,6- (rxn02011), EC 6.3.2.13
   ATP + meso-2,6-Diaminopimelate + UDP-N-acetylmuramoyl-L-alanyl-D-glutamate → ADP + Phosphate + H+ + UDP-N-acetylmuramoyl-L-alanyl-D-gamma-glutamyl-meso-2-6-diaminopimelate  (cytosol)

13. UDP-N-acetylmuramoyl-L-alanyl-D-glutamyl-meso-2,6- (rxn03164), EC 6.3.2.10, 6.3.2.15
   ATP + Ala-Ala + UDP-N-acetylmuramoyl-L-alanyl-D-gamma-glutamyl-meso-2-6-diaminopimelate → ADP + Phosphate + H+ + UDP-N-acetylmuramoyl-L-alanyl-D-glutamyl-6-carboxy-L-lysyl-D-alanyl- D-alanine  (cytosol)

14. LL-2,6-diaminoheptanedioate:2-oxoglutarate aminotransferase (rxn07441), EC 2.6.1.83
   2-Oxoglutarate + LL-2,6-Diaminopimelate → H2O + L-Glutamate + H+ + tetrahydrodipicolinate  (cytosol)

15. 2,3,4,5-Tetrahydrodipicolinate:NAD+ oxidoreductase (rxn02928), EC 1.3.1.26
   NAD + tetrahydrodipicolinate ⇌ NADH + H+ + Dihydrodipicolinate  (cytosol)

16. 2,3,4,5-Tetrahydrodipicolinate:NADP+ oxidoreductase (rxn02929), EC 1.3.1.26
   NADP + tetrahydrodipicolinate ⇌ NADPH + H+ + Dihydrodipicolinate  (cytosol)